AGORA2 Rahnella aquatilis HX2: Tryptophan metabolism
Organism: Rahnella aquatilis HX2
9 reactions and 8 genes.

reaction | equation | compartment | EC | gene rule | PMID
Acetyl Coenzyme A C-Acetyltransferase | 2 Acetyl-CoA <=> Acetoacetyl-CoA + CoA | cytosol | 2.3.1.9 | (Q7S_RS20965 or Q7S_RS05830) or (Q7S_RS05830 or Q7S_RS20965) | -
anthranilate synthase | chorismate + L-glutamine => anthranilate + L-glutamate + H+ + Pyruvate | cytosol | 4.1.3.27 | Q7S_RS12930 and Q7S_RS12925 | -
anthranilate phosphoribosyltransferase | anthranilate + 5-Phospho-alpha-D-ribose 1-diphosphate => Diphosphate + N-(5-Phospho-D-ribosyl)anthranilate | cytosol | 2.4.2.18 | Q7S_RS12935 | -
phosphoribosylanthranilate isomerase | N-(5-Phospho-D-ribosyl)anthranilate <=> 1-(2-Carboxyphenylamino)-1-deoxy-D-ribulose 5-phosphate | cytosol | 5.3.1.24 | Q7S_RS12940 | -
indole-3-glycerol-phosphate synthase | 1-(2-Carboxyphenylamino)-1-deoxy-D-ribulose 5-phosphate + H+ => C-(3-Indolyl)-glycerol 3-phosphate + CO2 + H2O | cytosol | 4.1.1.48 | Q7S_RS12940 | -
tryptophan synthase (indoleglycerol phosphate) | C-(3-Indolyl)-glycerol 3-phosphate + L-serine => Glyceraldehyde 3-phosphate + H2O + L-tryptophan | cytosol | 4.2.1.20 | Q7S_RS12950 and Q7S_RS12945 | -
(1S,2R)-1-C-(indol-3-yl)glycerol 3-phosphate | C-(3-Indolyl)-glycerol 3-phosphate <=> Glyceraldehyde 3-phosphate + Indole | cytosol | 4.2.1.20 | Q7S_RS12945 and Q7S_RS12950 | -
tryptophan synthase (indole) | Indole + L-serine => H2O + L-tryptophan | cytosol | 4.2.1.122, 4.2.1.20 | Q7S_RS12950 and Q7S_RS12945 | -
anthranilate synthase 2 | chorismate + Ammonium => anthranilate + H2O + H+ + Pyruvate | cytosol | 4.1.3.27 | Q7S_RS12930 and Q7S_RS12925 | -

Genes: Q7S_RS20965, Q7S_RS05830, Q7S_RS12935, Q7S_RS12930, Q7S_RS12925, Q7S_RS12940, Q7S_RS12950, Q7S_RS12945